P.put_malonate (SBGlab/introduccion_a_FLYCOP): Heavy Metal Tolerance
Organism: Pseudomonas putida KT2440
13 reactions and 12 genes.
The model file names no subsystems; reactions are grouped by the subsystem or pathway that their identifiers have in BiGG, VMH, KEGG or MetaCyc, so a group may be only a fragment of its pathway.

reaction | equation | compartment | EC | gene rule | PMID
Arsenite transporter via proton antiport  periplasm | Arsenite [cytosol] + H+ [periplasm] -> Arsenite [periplasm] + H+ [cytosol] | several | - | PP_1929 or PP_2717 | -
Cadmium  Cd2  transport out via proton antiport  cytosolexternal | Cadmium [cytosol] + H+ [periplasm] -> Cadmium [extracellular space] + H+ [cytosol] | several | - | PP_0043 and PP_0044 and PP_0045 | -
Cadmium  Cd2  transport out via proton antiport  periplasmexternal | Cadmium [periplasm] + H+ [periplasm] -> Cadmium [extracellular space] + H+ [cytosol] | several | - | PP_0043 and PP_0044 and PP_0045 | -
Chromate reductase | Chromate + 2 H+ + 2 O2 + 2 NADH -> Chromite + 2 Hydrogen peroxide + Superoxide anion + 2 NAD+ | cytosol | - | PP_4138 | -
Chromite transport out via proton antiport  cytoplasm to periplasm | Chromite [cytosol] + H+ [periplasm] -> Chromite [periplasm] + H+ [cytosol] | several | - | PP_2556 | -
Chromate reductase | Chromate + 2 H+ + 2 O2 + 2 NADPH -> Chromite + 2 Hydrogen peroxide + Superoxide anion + 2 NADP+ | cytosol | - | PP_4138 | -
Copper  Cu2  transport out via proton antiport  periplasm | Copper [cytosol] + H+ [periplasm] + Potassium [periplasm] -> Copper [periplasm] + H+ [cytosol] + Potassium [cytosol] | several | - | PP_0026 | -
Lead  Pb2  ABC transporter  efflux  periplasm | ATP [cytosol] + H2O [cytosol] + Pb2 [cytosol] -> ADP [cytosol] + H+ [cytosol] + Pb2 [periplasm] + Phosphate [cytosol] | several | - | PP_5139 | -
Lead  Pb2  transport out via proton antiport  periplasmexternal | H+ [periplasm] + Pb2 [periplasm] -> H+ [cytosol] + Pb2 [extracellular space] | several | - | PP_0043 and PP_0044 and PP_0045 | -
Lead  Pb2  transport out via proton antiport  cytosolexternal | H+ [periplasm] + Pb2 [cytosol] -> H+ [cytosol] + Pb2 [extracellular space] | several | - | PP_0043 and PP_0044 and PP_0045 | -
Antimonite transporter via proton antiport  periplasm | H+ [periplasm] + Antimonite [cytosol] -> H+ [cytosol] + Antimonite [periplasm] | several | - | PP_2717 or PP_1929 | -
Zinc  Zn2  transport out via proton antiport  cytosolexternal | H+ [periplasm] + Zinc [cytosol] -> H+ [cytosol] + Zinc [extracellular space] | several | - | (PP_0043 and PP_0044 and PP_0045) or (PP_2410 and PP_2409 and PP_2408) | -
Zinc  Zn2  transport out via proton antiport  periplasmexternal | H+ [periplasm] + Zinc [periplasm] -> H+ [cytosol] + Zinc [extracellular space] | several | - | (PP_0043 and PP_0044 and PP_0045) or (PP_2410 and PP_2409 and PP_2408) | -

Genes: PP_1929, PP_2717, PP_0043, PP_0044, PP_0045, PP_2556, PP_4138, PP_0026, PP_5139, PP_2410, PP_2409, PP_2408